One subsystem of RBA model of TFA model of The Consensus Genome-Scale Metabolic Model of Yeast (SchubertP/DeleteriousGenes), a genome-scale metabolic model of Saccharomyces cerevisiae S288C: 505 reactions and 32 genes (part 5 of 6).

reaction | equation | compartment | EC | gene rule | PMID
PS decarboxylase (1-16:1, 2-18:1), mitochondrial membrane | phosphatidyl-L-serine (1-16:1, 2-18:1) [mitochondrial membrane] => CO2 [mitochondrial membrane] + phosphatidylethanolamine (1-16:1, 2-18:1) [mitochondrial membrane] + fwd efficiency r_2469_enzyme [cytoplasm] | several | 4.1.1.65 | PSD1 [YNL169C] | 22345606
PS decarboxylase (1-18:0, 2-18:1), mitochondrial membrane | phosphatidyl-L-serine (1-18:0, 2-18:1) [mitochondrial membrane] => CO2 [mitochondrial membrane] + phosphatidylethanolamine (1-18:0, 2-18:1) [mitochondrial membrane] + fwd efficiency r_2470_enzyme [cytoplasm] | several | 4.1.1.65 | PSD1 [YNL169C] | 22345606
PS decarboxylase (1-18:1, 2-18:1), mitochondrial membrane | phosphatidyl-L-serine (1-18:1, 2-18:1) [mitochondrial membrane] => CO2 [mitochondrial membrane] + phosphatidylethanolamine (1-18:1, 2-18:1) [mitochondrial membrane] + fwd efficiency r_2471_enzyme [cytoplasm] | several | 4.1.1.65 | PSD1 [YNL169C] | 22345606
PS decarboxylase (1-16:0, 2-16:1), Golgi membrane | phosphatidyl-L-serine (1-16:0, 2-16:1) [Golgi membrane] => CO2 [Golgi membrane] + phosphatidylethanolamine (1-16:0, 2-16:1) [Golgi membrane] + fwd efficiency r_2472_enzyme [cytoplasm] | several | 4.1.1.65 | PSD2 [YGR170W] | 22345606
PS decarboxylase (1-16:1, 2-16:1), Golgi membrane | phosphatidyl-L-serine (1-16:1, 2-16:1) [Golgi membrane] => CO2 [Golgi membrane] + phosphatidylethanolamine (1-16:1, 2-16:1) [Golgi membrane] + fwd efficiency r_2473_enzyme [cytoplasm] | several | 4.1.1.65 | PSD2 [YGR170W] | 22345606
PS decarboxylase (1-18:0, 2-16:1), Golgi membrane | phosphatidyl-L-serine (1-18:0, 2-16:1) [Golgi membrane] => CO2 [Golgi membrane] + phosphatidylethanolamine (1-18:0, 2-16:1) [Golgi membrane] + fwd efficiency r_2474_enzyme [cytoplasm] | several | 4.1.1.65 | PSD2 [YGR170W] | 22345606
PS decarboxylase (1-18:1, 2-16:1), Golgi membrane | phosphatidyl-L-serine (1-18:1, 2-16:1) [Golgi membrane] => CO2 [Golgi membrane] + phosphatidylethanolamine (1-18:1, 2-16:1) [Golgi membrane] + fwd efficiency r_2475_enzyme [cytoplasm] | several | 4.1.1.65 | PSD2 [YGR170W] | 22345606
PS decarboxylase (1-16:0, 2-18:1), Golgi membrane | phosphatidyl-L-serine (1-16:0, 2-18:1) [Golgi membrane] => CO2 [Golgi membrane] + phosphatidylethanolamine (1-16:0, 2-18:1) [Golgi membrane] + fwd efficiency r_2476_enzyme [cytoplasm] | several | 4.1.1.65 | PSD2 [YGR170W] | 22345606
PS decarboxylase (1-16:1, 2-18:1), Golgi membrane | phosphatidyl-L-serine (1-16:1, 2-18:1) [Golgi membrane] => CO2 [Golgi membrane] + phosphatidylethanolamine (1-16:1, 2-18:1) [Golgi membrane] + fwd efficiency r_2477_enzyme [cytoplasm] | several | 4.1.1.65 | PSD2 [YGR170W] | 22345606
PS decarboxylase (1-18:0, 2-18:1), Golgi membrane | phosphatidyl-L-serine (1-18:0, 2-18:1) [Golgi membrane] => CO2 [Golgi membrane] + phosphatidylethanolamine (1-18:0, 2-18:1) [Golgi membrane] + fwd efficiency r_2478_enzyme [cytoplasm] | several | 4.1.1.65 | PSD2 [YGR170W] | 22345606
PS decarboxylase (1-18:1, 2-18:1), Golgi membrane | phosphatidyl-L-serine (1-18:1, 2-18:1) [Golgi membrane] => CO2 [Golgi membrane] + phosphatidylethanolamine (1-18:1, 2-18:1) [Golgi membrane] + fwd efficiency r_2479_enzyme [cytoplasm] | several | 4.1.1.65 | PSD2 [YGR170W] | 22345606
PS decarboxylase (1-16:0, 2-16:1), vacuolar membrane | phosphatidyl-L-serine (1-16:0, 2-16:1) [vacuolar membrane] => CO2 [vacuolar membrane] + phosphatidylethanolamine (1-16:0, 2-16:1) [vacuolar membrane] + fwd efficiency r_2480_enzyme [cytoplasm] | several | 4.1.1.65 | PSD2 [YGR170W] | 22345606
PS decarboxylase (1-16:1, 2-16:1), vacuolar membrane | phosphatidyl-L-serine (1-16:1, 2-16:1) [vacuolar membrane] => CO2 [vacuolar membrane] + phosphatidylethanolamine (1-16:1, 2-16:1) [vacuolar membrane] + fwd efficiency r_2481_enzyme [cytoplasm] | several | 4.1.1.65 | PSD2 [YGR170W] | 22345606
PS decarboxylase (1-18:0, 2-16:1), vacuolar membrane | phosphatidyl-L-serine (1-18:0, 2-16:1) [vacuolar membrane] => CO2 [vacuolar membrane] + phosphatidylethanolamine (1-18:0, 2-16:1) [vacuolar membrane] + fwd efficiency r_2482_enzyme [cytoplasm] | several | 4.1.1.65 | PSD2 [YGR170W] | 22345606
PS decarboxylase (1-18:1, 2-16:1), vacuolar membrane | phosphatidyl-L-serine (1-18:1, 2-16:1) [vacuolar membrane] => CO2 [vacuolar membrane] + phosphatidylethanolamine (1-18:1, 2-16:1) [vacuolar membrane] + fwd efficiency r_2483_enzyme [cytoplasm] | several | 4.1.1.65 | PSD2 [YGR170W] | 22345606
PS decarboxylase (1-16:0, 2-18:1), vacuolar membrane | phosphatidyl-L-serine (1-16:0, 2-18:1) [vacuolar membrane] => CO2 [vacuolar membrane] + phosphatidylethanolamine (1-16:0, 2-18:1) [vacuolar membrane] + fwd efficiency r_2484_enzyme [cytoplasm] | several | 4.1.1.65 | PSD2 [YGR170W] | 22345606
PS decarboxylase (1-16:1, 2-18:1), vacuolar membrane | phosphatidyl-L-serine (1-16:1, 2-18:1) [vacuolar membrane] => CO2 [vacuolar membrane] + phosphatidylethanolamine (1-16:1, 2-18:1) [vacuolar membrane] + fwd efficiency r_2485_enzyme [cytoplasm] | several | 4.1.1.65 | PSD2 [YGR170W] | 22345606
PS decarboxylase (1-18:0, 2-18:1), vacuolar membrane | phosphatidyl-L-serine (1-18:0, 2-18:1) [vacuolar membrane] => CO2 [vacuolar membrane] + phosphatidylethanolamine (1-18:0, 2-18:1) [vacuolar membrane] + fwd efficiency r_2486_enzyme [cytoplasm] | several | 4.1.1.65 | PSD2 [YGR170W] | 22345606
PS decarboxylase (1-18:1, 2-18:1), vacuolar membrane | phosphatidyl-L-serine (1-18:1, 2-18:1) [vacuolar membrane] => CO2 [vacuolar membrane] + phosphatidylethanolamine (1-18:1, 2-18:1) [vacuolar membrane] + fwd efficiency r_2487_enzyme [cytoplasm] | several | 4.1.1.65 | PSD2 [YGR170W] | 22345606
DAG kinase (1-16:0, 2-16:1), ER membrane | H+ [endoplasmic reticulum membrane] + diglyceride (1-16:0, 2-16:1) [endoplasmic reticulum membrane] + CTP [endoplasmic reticulum membrane] => phosphatidate (1-16:0, 2-16:1) [endoplasmic reticulum membrane] + CDP [endoplasmic reticulum membrane] + fwd efficiency r_2512_enzyme [cytoplasm] | several | 2.7.1.174 | DGK1 [YOR311C] | 22345606
CDP-diacylglycerol synthase (1-16:0, 2-16:1), ER membrane | H+ [endoplasmic reticulum membrane] + phosphatidate (1-16:0, 2-16:1) [endoplasmic reticulum membrane] + CTP [endoplasmic reticulum membrane] + rev efficiency r_2432_enzyme [cytoplasm] <=> diphosphate [endoplasmic reticulum membrane] + CDP-diacylglycerol (1-16:0, 2-16:1) [endoplasmic reticulum membrane] + fwd efficiency r_2432_enzyme [cytoplasm] | several | 2.7.7.41 | CDS1 [YBR029C] | 22345606
PS synthase (1-16:0, 2-16:1), ER membrane | CDP-diacylglycerol (1-16:0, 2-16:1) [endoplasmic reticulum membrane] + L-serine [endoplasmic reticulum membrane] => 2 H+ [endoplasmic reticulum membrane] + CMP [endoplasmic reticulum membrane] + phosphatidyl-L-serine (1-16:0, 2-16:1) [endoplasmic reticulum membrane] + fwd efficiency r_2446_enzyme [cytoplasm] | several | 2.7.8.8 | CHO1 [YER026C] | 22345606
DAG kinase (1-16:1, 2-16:1), ER membrane | H+ [endoplasmic reticulum membrane] + diglyceride (1-16:1, 2-16:1) [endoplasmic reticulum membrane] + CTP [endoplasmic reticulum membrane] => phosphatidate (1-16:1, 2-16:1) [endoplasmic reticulum membrane] + CDP [endoplasmic reticulum membrane] + fwd efficiency r_2513_enzyme [cytoplasm] | several | 2.7.1.174 | DGK1 [YOR311C] | 22345606
CDP-diacylglycerol synthase (1-16:1, 2-16:1), ER membrane | H+ [endoplasmic reticulum membrane] + phosphatidate (1-16:1, 2-16:1) [endoplasmic reticulum membrane] + CTP [endoplasmic reticulum membrane] + rev efficiency r_2433_enzyme [cytoplasm] <=> diphosphate [endoplasmic reticulum membrane] + CDP-diacylglycerol (1-16:1, 2-16:1) [endoplasmic reticulum membrane] + fwd efficiency r_2433_enzyme [cytoplasm] | several | 2.7.7.41 | CDS1 [YBR029C] | 22345606
PS synthase (1-16:1, 2-16:1), ER membrane | CDP-diacylglycerol (1-16:1, 2-16:1) [endoplasmic reticulum membrane] + L-serine [endoplasmic reticulum membrane] => 2 H+ [endoplasmic reticulum membrane] + CMP [endoplasmic reticulum membrane] + phosphatidyl-L-serine (1-16:1, 2-16:1) [endoplasmic reticulum membrane] + fwd efficiency r_2447_enzyme [cytoplasm] | several | 2.7.8.8 | CHO1 [YER026C] | 22345606
DAG kinase (1-18:0, 2-16:1), ER membrane | H+ [endoplasmic reticulum membrane] + diglyceride (1-18:0, 2-16:1) [endoplasmic reticulum membrane] + CTP [endoplasmic reticulum membrane] => phosphatidate (1-18:0, 2-16:1) [endoplasmic reticulum membrane] + CDP [endoplasmic reticulum membrane] + fwd efficiency r_2514_enzyme [cytoplasm] | several | 2.7.1.174 | DGK1 [YOR311C] | 22345606
CDP-diacylglycerol synthase (1-18:0, 2-16:1), ER membrane | H+ [endoplasmic reticulum membrane] + phosphatidate (1-18:0, 2-16:1) [endoplasmic reticulum membrane] + CTP [endoplasmic reticulum membrane] + rev efficiency r_2434_enzyme [cytoplasm] <=> diphosphate [endoplasmic reticulum membrane] + CDP-diacylglycerol (1-18:0, 2-16:1) [endoplasmic reticulum membrane] + fwd efficiency r_2434_enzyme [cytoplasm] | several | 2.7.7.41 | CDS1 [YBR029C] | 22345606
PS synthase (1-18:0, 2-16:1), ER membrane | CDP-diacylglycerol (1-18:0, 2-16:1) [endoplasmic reticulum membrane] + L-serine [endoplasmic reticulum membrane] => 2 H+ [endoplasmic reticulum membrane] + CMP [endoplasmic reticulum membrane] + phosphatidyl-L-serine (1-18:0, 2-16:1) [endoplasmic reticulum membrane] + fwd efficiency r_2448_enzyme [cytoplasm] | several | 2.7.8.8 | CHO1 [YER026C] | 22345606
DAG kinase (1-18:1, 2-16:1), ER membrane | H+ [endoplasmic reticulum membrane] + diglyceride (1-18:1, 2-16:1) [endoplasmic reticulum membrane] + CTP [endoplasmic reticulum membrane] => phosphatidate (1-18:1, 2-16:1) [endoplasmic reticulum membrane] + CDP [endoplasmic reticulum membrane] + fwd efficiency r_2515_enzyme [cytoplasm] | several | 2.7.1.174 | DGK1 [YOR311C] | 22345606
CDP-diacylglycerol synthase (1-18:1, 2-16:1), ER membrane | H+ [endoplasmic reticulum membrane] + phosphatidate (1-18:1, 2-16:1) [endoplasmic reticulum membrane] + CTP [endoplasmic reticulum membrane] + rev efficiency r_2435_enzyme [cytoplasm] <=> diphosphate [endoplasmic reticulum membrane] + CDP-diacylglycerol (1-18:1, 2-16:1) [endoplasmic reticulum membrane] + fwd efficiency r_2435_enzyme [cytoplasm] | several | 2.7.7.41 | CDS1 [YBR029C] | 22345606
PS synthase (1-18:1, 2-16:1), ER membrane | CDP-diacylglycerol (1-18:1, 2-16:1) [endoplasmic reticulum membrane] + L-serine [endoplasmic reticulum membrane] => 2 H+ [endoplasmic reticulum membrane] + CMP [endoplasmic reticulum membrane] + phosphatidyl-L-serine (1-18:1, 2-16:1) [endoplasmic reticulum membrane] + fwd efficiency r_2449_enzyme [cytoplasm] | several | 2.7.8.8 | CHO1 [YER026C] | 22345606
DAG kinase (1-16:0, 2-18:1), ER membrane | H+ [endoplasmic reticulum membrane] + diglyceride (1-16:0, 2-18:1) [endoplasmic reticulum membrane] + CTP [endoplasmic reticulum membrane] => phosphatidate (1-16:0, 2-18:1) [endoplasmic reticulum membrane] + CDP [endoplasmic reticulum membrane] + fwd efficiency r_2516_enzyme [cytoplasm] | several | 2.7.1.174 | DGK1 [YOR311C] | 22345606
CDP-diacylglycerol synthase (1-16:0, 2-18:1), ER membrane | H+ [endoplasmic reticulum membrane] + phosphatidate (1-16:0, 2-18:1) [endoplasmic reticulum membrane] + CTP [endoplasmic reticulum membrane] + rev efficiency r_2436_enzyme [cytoplasm] <=> diphosphate [endoplasmic reticulum membrane] + CDP-diacylglycerol (1-16:0, 2-18:1) [endoplasmic reticulum membrane] + fwd efficiency r_2436_enzyme [cytoplasm] | several | 2.7.7.41 | CDS1 [YBR029C] | 22345606
PS synthase (1-16:0, 2-18:1), ER membrane | CDP-diacylglycerol (1-16:0, 2-18:1) [endoplasmic reticulum membrane] + L-serine [endoplasmic reticulum membrane] => 2 H+ [endoplasmic reticulum membrane] + CMP [endoplasmic reticulum membrane] + phosphatidyl-L-serine (1-16:0, 2-18:1) [endoplasmic reticulum membrane] + fwd efficiency r_2450_enzyme [cytoplasm] | several | 2.7.8.8 | CHO1 [YER026C] | 22345606
DAG kinase (1-16:1, 2-18:1), ER membrane | H+ [endoplasmic reticulum membrane] + diglyceride (1-16:1, 2-18:1) [endoplasmic reticulum membrane] + CTP [endoplasmic reticulum membrane] => phosphatidate (1-16:1, 2-18:1) [endoplasmic reticulum membrane] + CDP [endoplasmic reticulum membrane] + fwd efficiency r_2517_enzyme [cytoplasm] | several | 2.7.1.174 | DGK1 [YOR311C] | 22345606
CDP-diacylglycerol synthase (1-16:1, 2-18:1), ER membrane | H+ [endoplasmic reticulum membrane] + phosphatidate (1-16:1, 2-18:1) [endoplasmic reticulum membrane] + CTP [endoplasmic reticulum membrane] + rev efficiency r_2437_enzyme [cytoplasm] <=> diphosphate [endoplasmic reticulum membrane] + CDP-diacylglycerol (1-16:1, 2-18:1) [endoplasmic reticulum membrane] + fwd efficiency r_2437_enzyme [cytoplasm] | several | 2.7.7.41 | CDS1 [YBR029C] | 22345606
PS synthase (1-16:1, 2-18:1), ER membrane | CDP-diacylglycerol (1-16:1, 2-18:1) [endoplasmic reticulum membrane] + L-serine [endoplasmic reticulum membrane] => 2 H+ [endoplasmic reticulum membrane] + CMP [endoplasmic reticulum membrane] + phosphatidyl-L-serine (1-16:1, 2-18:1) [endoplasmic reticulum membrane] + fwd efficiency r_2451_enzyme [cytoplasm] | several | 2.7.8.8 | CHO1 [YER026C] | 22345606
DAG kinase (1-18:0, 2-18:1), ER membrane | H+ [endoplasmic reticulum membrane] + diglyceride (1-18:0, 2-18:1) [endoplasmic reticulum membrane] + CTP [endoplasmic reticulum membrane] => phosphatidate (1-18:0, 2-18:1) [endoplasmic reticulum membrane] + CDP [endoplasmic reticulum membrane] + fwd efficiency r_2518_enzyme [cytoplasm] | several | 2.7.1.174 | DGK1 [YOR311C] | 22345606
CDP-diacylglycerol synthase (1-18:0, 2-18:1), ER membrane | H+ [endoplasmic reticulum membrane] + phosphatidate (1-18:0, 2-18:1) [endoplasmic reticulum membrane] + CTP [endoplasmic reticulum membrane] + rev efficiency r_2438_enzyme [cytoplasm] <=> diphosphate [endoplasmic reticulum membrane] + CDP-diacylglycerol (1-18:0, 2-18:1) [endoplasmic reticulum membrane] + fwd efficiency r_2438_enzyme [cytoplasm] | several | 2.7.7.41 | CDS1 [YBR029C] | 22345606
PS synthase (1-18:0, 2-18:1), ER membrane | CDP-diacylglycerol (1-18:0, 2-18:1) [endoplasmic reticulum membrane] + L-serine [endoplasmic reticulum membrane] => 2 H+ [endoplasmic reticulum membrane] + CMP [endoplasmic reticulum membrane] + phosphatidyl-L-serine (1-18:0, 2-18:1) [endoplasmic reticulum membrane] + fwd efficiency r_2452_enzyme [cytoplasm] | several | 2.7.8.8 | CHO1 [YER026C] | 22345606
DAG kinase (1-18:1, 2-18:1), ER membrane | H+ [endoplasmic reticulum membrane] + diglyceride (1-18:1, 2-18:1) [endoplasmic reticulum membrane] + CTP [endoplasmic reticulum membrane] => phosphatidate (1-18:1, 2-18:1) [endoplasmic reticulum membrane] + CDP [endoplasmic reticulum membrane] + fwd efficiency r_2519_enzyme [cytoplasm] | several | 2.7.1.174 | DGK1 [YOR311C] | 22345606
CDP-diacylglycerol synthase (1-18:1, 2-18:1), ER membrane | H+ [endoplasmic reticulum membrane] + phosphatidate (1-18:1, 2-18:1) [endoplasmic reticulum membrane] + CTP [endoplasmic reticulum membrane] + rev efficiency r_2439_enzyme [cytoplasm] <=> diphosphate [endoplasmic reticulum membrane] + CDP-diacylglycerol (1-18:1, 2-18:1) [endoplasmic reticulum membrane] + fwd efficiency r_2439_enzyme [cytoplasm] | several | 2.7.7.41 | CDS1 [YBR029C] | 22345606
PS synthase (1-18:1, 2-18:1), ER membrane | CDP-diacylglycerol (1-18:1, 2-18:1) [endoplasmic reticulum membrane] + L-serine [endoplasmic reticulum membrane] => 2 H+ [endoplasmic reticulum membrane] + CMP [endoplasmic reticulum membrane] + phosphatidyl-L-serine (1-18:1, 2-18:1) [endoplasmic reticulum membrane] + fwd efficiency r_2453_enzyme [cytoplasm] | several | 2.7.8.8 | CHO1 [YER026C] | 22345606
ethanolaminephosphotransferase (1-16:0, 2-16:1), ER membrane | diglyceride (1-16:0, 2-16:1) [endoplasmic reticulum membrane] + CDP-ethanolamine [endoplasmic reticulum membrane] => H+ [endoplasmic reticulum membrane] + CMP [endoplasmic reticulum membrane] + phosphatidylethanolamine (1-16:0, 2-16:1) [endoplasmic reticulum membrane] + fwd efficiency r_2520_enzyme [cytoplasm] | several | 2.7.8.1, 2.7.8.2 | EPT1 [YHR123W] | 22345606
PE methyltransferase (1-16:0, 2-16:1), ER membrane | phosphatidylethanolamine (1-16:0, 2-16:1) [endoplasmic reticulum membrane] + S-adenosyl-L-methionine [endoplasmic reticulum membrane] => H+ [endoplasmic reticulum membrane] + S-adenosyl-L-homocysteine [endoplasmic reticulum membrane] + phosphatidyl-N-methylethanolamine (1-16:0, 2-16:1) [endoplasmic reticulum membrane] + fwd efficiency r_2488_enzyme [cytoplasm] | several | 2.1.1.17, 2.1.1.71 | CHO2 [YGR157W] | 22345606
phosphatidyl-N-methylethanolamine methyltransferase (1-16:0, 2-16:1), ER membrane | S-adenosyl-L-methionine [endoplasmic reticulum membrane] + phosphatidyl-N-methylethanolamine (1-16:0, 2-16:1) [endoplasmic reticulum membrane] => H+ [endoplasmic reticulum membrane] + S-adenosyl-L-homocysteine [endoplasmic reticulum membrane] + phosphatidyl-N,N-dimethylethanolamine (1-16:0, 2-16:1) [endoplasmic reticulum membrane] + fwd efficiency r_2496_enzyme [cytoplasm] | several | 2.1.1.17, 2.1.1.71 | OPI3 [YJR073C] | 22345606
phosphatidyl-N,N-dimethylethanolamine methyltransferase (1-16:0, 2-16:1), ER membrane | S-adenosyl-L-methionine [endoplasmic reticulum membrane] + phosphatidyl-N,N-dimethylethanolamine (1-16:0, 2-16:1) [endoplasmic reticulum membrane] => H+ [endoplasmic reticulum membrane] + S-adenosyl-L-homocysteine [endoplasmic reticulum membrane] + phosphatidylcholine (1-16:0, 2-16:1) [endoplasmic reticulum membrane] + fwd efficiency r_2504_enzyme [cytoplasm] | several | 2.1.1.17, 2.1.1.71 | OPI3 [YJR073C] | 22345606
PC phospholipase B (1-16:0, 2-16:1), ER membrane | H2O [endoplasmic reticulum membrane] + phosphatidylcholine (1-16:0, 2-16:1) [endoplasmic reticulum membrane] => H+ [endoplasmic reticulum membrane] + palmitoleate [endoplasmic reticulum membrane] + 1-acylglycerophosphocholine (16:0) [endoplasmic reticulum membrane] + fwd efficiency r_3022_enzyme [cytoplasm] | several | 3.1.1.5 | NTE1 [YML059C] | 22345606
LPC phospholipase B (16:0), ER membrane | H2O [endoplasmic reticulum membrane] + 1-acylglycerophosphocholine (16:0) [endoplasmic reticulum membrane] => H+ [endoplasmic reticulum membrane] + palmitate [endoplasmic reticulum membrane] + sn-glycero-3-phosphocholine [endoplasmic reticulum membrane] + fwd efficiency r_3030_enzyme [cytoplasm] | several | 3.1.1.5 | NTE1 [YML059C] | 22345606
ethanolaminephosphotransferase (1-16:1, 2-16:1), ER membrane | diglyceride (1-16:1, 2-16:1) [endoplasmic reticulum membrane] + CDP-ethanolamine [endoplasmic reticulum membrane] => H+ [endoplasmic reticulum membrane] + CMP [endoplasmic reticulum membrane] + phosphatidylethanolamine (1-16:1, 2-16:1) [endoplasmic reticulum membrane] + fwd efficiency r_2521_enzyme [cytoplasm] | several | 2.7.8.1, 2.7.8.2 | EPT1 [YHR123W] | 22345606
PE methyltransferase (1-16:1, 2-16:1), ER membrane | S-adenosyl-L-methionine [endoplasmic reticulum membrane] + phosphatidylethanolamine (1-16:1, 2-16:1) [endoplasmic reticulum membrane] => H+ [endoplasmic reticulum membrane] + S-adenosyl-L-homocysteine [endoplasmic reticulum membrane] + phosphatidyl-N-methylethanolamine (1-16:1, 2-16:1) [endoplasmic reticulum membrane] + fwd efficiency r_2489_enzyme [cytoplasm] | several | 2.1.1.17, 2.1.1.71 | CHO2 [YGR157W] | 22345606
phosphatidyl-N-methylethanolamine methyltransferase (1-16:1, 2-16:1), ER membrane | S-adenosyl-L-methionine [endoplasmic reticulum membrane] + phosphatidyl-N-methylethanolamine (1-16:1, 2-16:1) [endoplasmic reticulum membrane] => H+ [endoplasmic reticulum membrane] + S-adenosyl-L-homocysteine [endoplasmic reticulum membrane] + phosphatidyl-N,N-dimethylethanolamine (1-16:1, 2-16:1) [endoplasmic reticulum membrane] + fwd efficiency r_2497_enzyme [cytoplasm] | several | 2.1.1.17, 2.1.1.71 | OPI3 [YJR073C] | 22345606
phosphatidyl-N,N-dimethylethanolamine methyltransferase (1-16:1, 2-16:1), ER membrane | S-adenosyl-L-methionine [endoplasmic reticulum membrane] + phosphatidyl-N,N-dimethylethanolamine (1-16:1, 2-16:1) [endoplasmic reticulum membrane] => H+ [endoplasmic reticulum membrane] + S-adenosyl-L-homocysteine [endoplasmic reticulum membrane] + phosphatidylcholine (1-16:1, 2-16:1) [endoplasmic reticulum membrane] + fwd efficiency r_2505_enzyme [cytoplasm] | several | 2.1.1.17, 2.1.1.71 | OPI3 [YJR073C] | 22345606
PC phospholipase B (1-16:1, 2-16:1), ER membrane | H2O [endoplasmic reticulum membrane] + phosphatidylcholine (1-16:1, 2-16:1) [endoplasmic reticulum membrane] => H+ [endoplasmic reticulum membrane] + palmitoleate [endoplasmic reticulum membrane] + 1-acylglycerophosphocholine (16:1) [endoplasmic reticulum membrane] + fwd efficiency r_3023_enzyme [cytoplasm] | several | 3.1.1.5 | NTE1 [YML059C] | 22345606
LPC phospholipase B (16:1), ER membrane | H2O [endoplasmic reticulum membrane] + 1-acylglycerophosphocholine (16:1) [endoplasmic reticulum membrane] => H+ [endoplasmic reticulum membrane] + palmitoleate [endoplasmic reticulum membrane] + sn-glycero-3-phosphocholine [endoplasmic reticulum membrane] + fwd efficiency r_3031_enzyme [cytoplasm] | several | 3.1.1.5 | NTE1 [YML059C] | 22345606
ethanolaminephosphotransferase (1-18:0, 2-16:1), ER membrane | diglyceride (1-18:0, 2-16:1) [endoplasmic reticulum membrane] + CDP-ethanolamine [endoplasmic reticulum membrane] => H+ [endoplasmic reticulum membrane] + CMP [endoplasmic reticulum membrane] + phosphatidylethanolamine (1-18:0, 2-16:1) [endoplasmic reticulum membrane] + fwd efficiency r_2522_enzyme [cytoplasm] | several | 2.7.8.1, 2.7.8.2 | EPT1 [YHR123W] | 22345606
PE methyltransferase (1-18:0, 2-16:1), ER membrane | S-adenosyl-L-methionine [endoplasmic reticulum membrane] + phosphatidylethanolamine (1-18:0, 2-16:1) [endoplasmic reticulum membrane] => H+ [endoplasmic reticulum membrane] + S-adenosyl-L-homocysteine [endoplasmic reticulum membrane] + phosphatidyl-N-methylethanolamine (1-18:0, 2-16:1) [endoplasmic reticulum membrane] + fwd efficiency r_2490_enzyme [cytoplasm] | several | 2.1.1.17, 2.1.1.71 | CHO2 [YGR157W] | 22345606
phosphatidyl-N-methylethanolamine methyltransferase (1-18:0, 2-16:1), ER membrane | S-adenosyl-L-methionine [endoplasmic reticulum membrane] + phosphatidyl-N-methylethanolamine (1-18:0, 2-16:1) [endoplasmic reticulum membrane] => H+ [endoplasmic reticulum membrane] + S-adenosyl-L-homocysteine [endoplasmic reticulum membrane] + phosphatidyl-N,N-dimethylethanolamine (1-18:0, 2-16:1) [endoplasmic reticulum membrane] + fwd efficiency r_2498_enzyme [cytoplasm] | several | 2.1.1.17, 2.1.1.71 | OPI3 [YJR073C] | 22345606
phosphatidyl-N,N-dimethylethanolamine methyltransferase (1-18:0, 2-16:1), ER membrane | S-adenosyl-L-methionine [endoplasmic reticulum membrane] + phosphatidyl-N,N-dimethylethanolamine (1-18:0, 2-16:1) [endoplasmic reticulum membrane] => H+ [endoplasmic reticulum membrane] + S-adenosyl-L-homocysteine [endoplasmic reticulum membrane] + phosphatidylcholine (1-18:0, 2-16:1) [endoplasmic reticulum membrane] + fwd efficiency r_2506_enzyme [cytoplasm] | several | 2.1.1.17, 2.1.1.71 | OPI3 [YJR073C] | 22345606
PC phospholipase B (1-18:0, 2-16:1), ER membrane | H2O [endoplasmic reticulum membrane] + phosphatidylcholine (1-18:0, 2-16:1) [endoplasmic reticulum membrane] => H+ [endoplasmic reticulum membrane] + palmitoleate [endoplasmic reticulum membrane] + 1-acylglycerophosphocholine (18:0) [endoplasmic reticulum membrane] + fwd efficiency r_3024_enzyme [cytoplasm] | several | 3.1.1.5 | NTE1 [YML059C] | 22345606
LPC phospholipase B (18:0), ER membrane | H2O [endoplasmic reticulum membrane] + 1-acylglycerophosphocholine (18:0) [endoplasmic reticulum membrane] => H+ [endoplasmic reticulum membrane] + stearate [endoplasmic reticulum membrane] + sn-glycero-3-phosphocholine [endoplasmic reticulum membrane] + fwd efficiency r_3032_enzyme [cytoplasm] | several | 3.1.1.5 | NTE1 [YML059C] | 22345606
ethanolaminephosphotransferase (1-18:1, 2-16:1), ER membrane | diglyceride (1-18:1, 2-16:1) [endoplasmic reticulum membrane] + CDP-ethanolamine [endoplasmic reticulum membrane] => H+ [endoplasmic reticulum membrane] + CMP [endoplasmic reticulum membrane] + phosphatidylethanolamine (1-18:1, 2-16:1) [endoplasmic reticulum membrane] + fwd efficiency r_2523_enzyme [cytoplasm] | several | 2.7.8.1, 2.7.8.2 | EPT1 [YHR123W] | 22345606
PE methyltransferase (1-18:1, 2-16:1), ER membrane | S-adenosyl-L-methionine [endoplasmic reticulum membrane] + phosphatidylethanolamine (1-18:1, 2-16:1) [endoplasmic reticulum membrane] => H+ [endoplasmic reticulum membrane] + S-adenosyl-L-homocysteine [endoplasmic reticulum membrane] + phosphatidyl-N-methylethanolamine (1-18:1, 2-16:1) [endoplasmic reticulum membrane] + fwd efficiency r_2491_enzyme [cytoplasm] | several | 2.1.1.17, 2.1.1.71 | CHO2 [YGR157W] | 22345606
phosphatidyl-N-methylethanolamine methyltransferase (1-18:1, 2-16:1), ER membrane | S-adenosyl-L-methionine [endoplasmic reticulum membrane] + phosphatidyl-N-methylethanolamine (1-18:1, 2-16:1) [endoplasmic reticulum membrane] => H+ [endoplasmic reticulum membrane] + S-adenosyl-L-homocysteine [endoplasmic reticulum membrane] + phosphatidyl-N,N-dimethylethanolamine (1-18:1, 2-16:1) [endoplasmic reticulum membrane] + fwd efficiency r_2499_enzyme [cytoplasm] | several | 2.1.1.17, 2.1.1.71 | OPI3 [YJR073C] | 22345606
phosphatidyl-N,N-dimethylethanolamine methyltransferase (1-18:1, 2-16:1), ER membrane | S-adenosyl-L-methionine [endoplasmic reticulum membrane] + phosphatidyl-N,N-dimethylethanolamine (1-18:1, 2-16:1) [endoplasmic reticulum membrane] => H+ [endoplasmic reticulum membrane] + S-adenosyl-L-homocysteine [endoplasmic reticulum membrane] + phosphatidylcholine (1-18:1, 2-16:1) [endoplasmic reticulum membrane] + fwd efficiency r_2507_enzyme [cytoplasm] | several | 2.1.1.17, 2.1.1.71 | OPI3 [YJR073C] | 22345606
PC phospholipase B (1-18:1, 2-16:1), ER membrane | H2O [endoplasmic reticulum membrane] + phosphatidylcholine (1-18:1, 2-16:1) [endoplasmic reticulum membrane] => H+ [endoplasmic reticulum membrane] + palmitoleate [endoplasmic reticulum membrane] + 1-acylglycerophosphocholine (18:1) [endoplasmic reticulum membrane] + fwd efficiency r_3025_enzyme [cytoplasm] | several | 3.1.1.5 | NTE1 [YML059C] | 22345606
LPC phospholipase B (18:1), ER membrane | H2O [endoplasmic reticulum membrane] + 1-acylglycerophosphocholine (18:1) [endoplasmic reticulum membrane] => H+ [endoplasmic reticulum membrane] + oleate [endoplasmic reticulum membrane] + sn-glycero-3-phosphocholine [endoplasmic reticulum membrane] + fwd efficiency r_3033_enzyme [cytoplasm] | several | 3.1.1.5 | NTE1 [YML059C] | 22345606
ethanolaminephosphotransferase (1-16:0, 2-18:1), ER membrane | diglyceride (1-16:0, 2-18:1) [endoplasmic reticulum membrane] + CDP-ethanolamine [endoplasmic reticulum membrane] => H+ [endoplasmic reticulum membrane] + CMP [endoplasmic reticulum membrane] + phosphatidylethanolamine (1-16:0, 2-18:1) [endoplasmic reticulum membrane] + fwd efficiency r_2524_enzyme [cytoplasm] | several | 2.7.8.1, 2.7.8.2 | EPT1 [YHR123W] | 22345606
PE methyltransferase (1-16:0, 2-18:1), ER membrane | S-adenosyl-L-methionine [endoplasmic reticulum membrane] + phosphatidylethanolamine (1-16:0, 2-18:1) [endoplasmic reticulum membrane] => H+ [endoplasmic reticulum membrane] + S-adenosyl-L-homocysteine [endoplasmic reticulum membrane] + phosphatidyl-N-methylethanolamine (1-16:0, 2-18:1) [endoplasmic reticulum membrane] + fwd efficiency r_2492_enzyme [cytoplasm] | several | 2.1.1.17, 2.1.1.71 | CHO2 [YGR157W] | 22345606
phosphatidyl-N-methylethanolamine methyltransferase (1-16:0, 2-18:1), ER membrane | S-adenosyl-L-methionine [endoplasmic reticulum membrane] + phosphatidyl-N-methylethanolamine (1-16:0, 2-18:1) [endoplasmic reticulum membrane] => H+ [endoplasmic reticulum membrane] + S-adenosyl-L-homocysteine [endoplasmic reticulum membrane] + phosphatidyl-N,N-dimethylethanolamine (1-16:0, 2-18:1) [endoplasmic reticulum membrane] + fwd efficiency r_2500_enzyme [cytoplasm] | several | 2.1.1.17, 2.1.1.71 | OPI3 [YJR073C] | 22345606
phosphatidyl-N,N-dimethylethanolamine methyltransferase (1-16:0, 2-18:1), ER membrane | S-adenosyl-L-methionine [endoplasmic reticulum membrane] + phosphatidyl-N,N-dimethylethanolamine (1-16:0, 2-18:1) [endoplasmic reticulum membrane] => H+ [endoplasmic reticulum membrane] + S-adenosyl-L-homocysteine [endoplasmic reticulum membrane] + phosphatidylcholine (1-16:0, 2-18:1) [endoplasmic reticulum membrane] + fwd efficiency r_2508_enzyme [cytoplasm] | several | 2.1.1.17, 2.1.1.71 | OPI3 [YJR073C] | 22345606
PC phospholipase B (1-16:0, 2-18:1), ER membrane | H2O [endoplasmic reticulum membrane] + phosphatidylcholine (1-16:0, 2-18:1) [endoplasmic reticulum membrane] => H+ [endoplasmic reticulum membrane] + oleate [endoplasmic reticulum membrane] + 1-acylglycerophosphocholine (16:0) [endoplasmic reticulum membrane] + fwd efficiency r_3026_enzyme [cytoplasm] | several | 3.1.1.5 | NTE1 [YML059C] | 22345606
ethanolaminephosphotransferase (1-16:1, 2-18:1), ER membrane | diglyceride (1-16:1, 2-18:1) [endoplasmic reticulum membrane] + CDP-ethanolamine [endoplasmic reticulum membrane] => H+ [endoplasmic reticulum membrane] + CMP [endoplasmic reticulum membrane] + phosphatidylethanolamine (1-16:1, 2-18:1) [endoplasmic reticulum membrane] + fwd efficiency r_2525_enzyme [cytoplasm] | several | 2.7.8.1, 2.7.8.2 | EPT1 [YHR123W] | 22345606
PE methyltransferase (1-16:1, 2-18:1), ER membrane | S-adenosyl-L-methionine [endoplasmic reticulum membrane] + phosphatidylethanolamine (1-16:1, 2-18:1) [endoplasmic reticulum membrane] => H+ [endoplasmic reticulum membrane] + S-adenosyl-L-homocysteine [endoplasmic reticulum membrane] + phosphatidyl-N-methylethanolamine (1-16:1, 2-18:1) [endoplasmic reticulum membrane] + fwd efficiency r_2493_enzyme [cytoplasm] | several | 2.1.1.17, 2.1.1.71 | CHO2 [YGR157W] | 22345606
phosphatidyl-N-methylethanolamine methyltransferase (1-16:1, 2-18:1), ER membrane | S-adenosyl-L-methionine [endoplasmic reticulum membrane] + phosphatidyl-N-methylethanolamine (1-16:1, 2-18:1) [endoplasmic reticulum membrane] => H+ [endoplasmic reticulum membrane] + S-adenosyl-L-homocysteine [endoplasmic reticulum membrane] + phosphatidyl-N,N-dimethylethanolamine (1-16:1, 2-18:1) [endoplasmic reticulum membrane] + fwd efficiency r_2501_enzyme [cytoplasm] | several | 2.1.1.17, 2.1.1.71 | OPI3 [YJR073C] | 22345606
phosphatidyl-N,N-dimethylethanolamine methyltransferase (1-16:1, 2-18:1), ER membrane | S-adenosyl-L-methionine [endoplasmic reticulum membrane] + phosphatidyl-N,N-dimethylethanolamine (1-16:1, 2-18:1) [endoplasmic reticulum membrane] => H+ [endoplasmic reticulum membrane] + S-adenosyl-L-homocysteine [endoplasmic reticulum membrane] + phosphatidylcholine (1-16:1, 2-18:1) [endoplasmic reticulum membrane] + fwd efficiency r_2509_enzyme [cytoplasm] | several | 2.1.1.17, 2.1.1.71 | OPI3 [YJR073C] | 22345606
PC phospholipase B (1-16:1, 2-18:1), ER membrane | H2O [endoplasmic reticulum membrane] + phosphatidylcholine (1-16:1, 2-18:1) [endoplasmic reticulum membrane] => H+ [endoplasmic reticulum membrane] + oleate [endoplasmic reticulum membrane] + 1-acylglycerophosphocholine (16:1) [endoplasmic reticulum membrane] + fwd efficiency r_3027_enzyme [cytoplasm] | several | 3.1.1.5 | NTE1 [YML059C] | 22345606
ethanolaminephosphotransferase (1-18:0, 2-18:1), ER membrane | diglyceride (1-18:0, 2-18:1) [endoplasmic reticulum membrane] + CDP-ethanolamine [endoplasmic reticulum membrane] => H+ [endoplasmic reticulum membrane] + CMP [endoplasmic reticulum membrane] + phosphatidylethanolamine (1-18:0, 2-18:1) [endoplasmic reticulum membrane] + fwd efficiency r_2526_enzyme [cytoplasm] | several | 2.7.8.1, 2.7.8.2 | EPT1 [YHR123W] | 22345606
PE methyltransferase (1-18:0, 2-18:1), ER membrane | S-adenosyl-L-methionine [endoplasmic reticulum membrane] + phosphatidylethanolamine (1-18:0, 2-18:1) [endoplasmic reticulum membrane] => H+ [endoplasmic reticulum membrane] + S-adenosyl-L-homocysteine [endoplasmic reticulum membrane] + phosphatidyl-N-methylethanolamine (1-18:0, 2-18:1) [endoplasmic reticulum membrane] + fwd efficiency r_2494_enzyme [cytoplasm] | several | 2.1.1.17, 2.1.1.71 | CHO2 [YGR157W] | 22345606
phosphatidyl-N-methylethanolamine methyltransferase (1-18:0, 2-18:1), ER membrane | S-adenosyl-L-methionine [endoplasmic reticulum membrane] + phosphatidyl-N-methylethanolamine (1-18:0, 2-18:1) [endoplasmic reticulum membrane] => H+ [endoplasmic reticulum membrane] + S-adenosyl-L-homocysteine [endoplasmic reticulum membrane] + phosphatidyl-N,N-dimethylethanolamine (1-18:0, 2-18:1) [endoplasmic reticulum membrane] + fwd efficiency r_2502_enzyme [cytoplasm] | several | 2.1.1.17, 2.1.1.71 | OPI3 [YJR073C] | 22345606
phosphatidyl-N,N-dimethylethanolamine methyltransferase (1-18:0, 2-18:1), ER membrane | S-adenosyl-L-methionine [endoplasmic reticulum membrane] + phosphatidyl-N,N-dimethylethanolamine (1-18:0, 2-18:1) [endoplasmic reticulum membrane] => H+ [endoplasmic reticulum membrane] + S-adenosyl-L-homocysteine [endoplasmic reticulum membrane] + phosphatidylcholine (1-18:0, 2-18:1) [endoplasmic reticulum membrane] + fwd efficiency r_2510_enzyme [cytoplasm] | several | 2.1.1.17, 2.1.1.71 | OPI3 [YJR073C] | 22345606
PC phospholipase B (1-18:0, 2-18:1), ER membrane | H2O [endoplasmic reticulum membrane] + phosphatidylcholine (1-18:0, 2-18:1) [endoplasmic reticulum membrane] => H+ [endoplasmic reticulum membrane] + oleate [endoplasmic reticulum membrane] + 1-acylglycerophosphocholine (18:0) [endoplasmic reticulum membrane] + fwd efficiency r_3028_enzyme [cytoplasm] | several | 3.1.1.5 | NTE1 [YML059C] | 22345606
ethanolaminephosphotransferase (1-18:1, 2-18:1), ER membrane | diglyceride (1-18:1, 2-18:1) [endoplasmic reticulum membrane] + CDP-ethanolamine [endoplasmic reticulum membrane] => H+ [endoplasmic reticulum membrane] + CMP [endoplasmic reticulum membrane] + phosphatidylethanolamine (1-18:1, 2-18:1) [endoplasmic reticulum membrane] + fwd efficiency r_2527_enzyme [cytoplasm] | several | 2.7.8.1, 2.7.8.2 | EPT1 [YHR123W] | 22345606
PE methyltransferase (1-18:1, 2-18:1), ER membrane | S-adenosyl-L-methionine [endoplasmic reticulum membrane] + phosphatidylethanolamine (1-18:1, 2-18:1) [endoplasmic reticulum membrane] => H+ [endoplasmic reticulum membrane] + S-adenosyl-L-homocysteine [endoplasmic reticulum membrane] + phosphatidyl-N-methylethanolamine (1-18:1, 2-18:1) [endoplasmic reticulum membrane] + fwd efficiency r_2495_enzyme [cytoplasm] | several | 2.1.1.17, 2.1.1.71 | CHO2 [YGR157W] | 22345606
phosphatidyl-N-methylethanolamine methyltransferase (1-18:1, 2-18:1), ER membrane | S-adenosyl-L-methionine [endoplasmic reticulum membrane] + phosphatidyl-N-methylethanolamine (1-18:1, 2-18:1) [endoplasmic reticulum membrane] => H+ [endoplasmic reticulum membrane] + S-adenosyl-L-homocysteine [endoplasmic reticulum membrane] + phosphatidyl-N,N-dimethylethanolamine (1-18:1, 2-18:1) [endoplasmic reticulum membrane] + fwd efficiency r_2503_enzyme [cytoplasm] | several | 2.1.1.17, 2.1.1.71 | OPI3 [YJR073C] | 22345606
phosphatidyl-N,N-dimethylethanolamine methyltransferase (1-18:1, 2-18:1), ER membrane | S-adenosyl-L-methionine [endoplasmic reticulum membrane] + phosphatidyl-N,N-dimethylethanolamine (1-18:1, 2-18:1) [endoplasmic reticulum membrane] => H+ [endoplasmic reticulum membrane] + S-adenosyl-L-homocysteine [endoplasmic reticulum membrane] + phosphatidylcholine (1-18:1, 2-18:1) [endoplasmic reticulum membrane] + fwd efficiency r_2511_enzyme [cytoplasm] | several | 2.1.1.17, 2.1.1.71 | OPI3 [YJR073C] | 22345606
PC phospholipase B (1-18:1, 2-18:1), ER membrane | H2O [endoplasmic reticulum membrane] + phosphatidylcholine (1-18:1, 2-18:1) [endoplasmic reticulum membrane] => H+ [endoplasmic reticulum membrane] + oleate [endoplasmic reticulum membrane] + 1-acylglycerophosphocholine (18:1) [endoplasmic reticulum membrane] + fwd efficiency r_3029_enzyme [cytoplasm] | several | 3.1.1.5 | NTE1 [YML059C] | 22345606

Subsystem: Glycerophospholipid metabolism